One subsystem of SRR9206407.asm1 (Gibbons-Lab/2021_microbiome_course_data), a genome-scale metabolic model of an organism or community that the file does not name: 7 reactions and 15 genes.
The model file names no subsystems; reactions are grouped by the subsystem or pathway that their identifiers have in BiGG, VMH, KEGG or MetaCyc, so a group may be only a fragment of its pathway.

reaction | equation | compartment | EC | gene rule | PMID
Methylglyoxal synthase | Dihydroxyacetone phosphate -> Methylglyoxal + Phosphate | cytosol | 4.2.3.3 | k141_66_25 (can also be spontaneous) | -
Aldose reductase (methylglyoxal) | H+ + Methylglyoxal + Nicotinamide adenine dinucleotide phosphate - reduced -> Acetol cytosol + Nicotinamide adenine dinucleotide phosphate | cytosol | 1.1.1.- | k141_10_68 or k141_17_71 or k141_27_10 or k141_27_12 or k141_27_2 or k141_27_27 or k141_27_8 or k141_38_94 or k141_49_12 or k141_59_68 | -
D-Lactaldehyde:NAD+ 1-oxidoreductase | H+ + Methylglyoxal + Nicotinamide adenine dinucleotide - reduced -> D-Lactaldehyde + Nicotinamide adenine dinucleotide | cytosol | 1.1.1.78, 1.1.1.79 | k141_27_10 or k141_27_8 | -
Lacaldehyde reductase (R-propane-1,2-diol forming) | H+ + D-Lactaldehyde + Nicotinamide adenine dinucleotide - reduced <-> (R)-Propane-1,2-diol + Nicotinamide adenine dinucleotide | cytosol | 1.1.1.77 | k141_22_87 or k141_27_10 | -
L-Lactaldehyde:NADP+ 1-oxidoreductase | H+ + Methylglyoxal + Nicotinamide adenine dinucleotide phosphate - reduced -> L-Lactaldehyde + Nicotinamide adenine dinucleotide phosphate | cytosol | 1.1.1.283, 1.2.1.49 | k141_27_12 | -
Lactoylglutathione lyase | Reduced glutathione + Methylglyoxal -> (R)-S-Lactoylglutathione | cytosol | 4.4.1.5 | k141_24_69 | -
Hydroxyacylglutathione hydrolase | H2O + (R)-S-Lactoylglutathione -> Reduced glutathione + H+ + D-Lactate | cytosol | 3.1.2.6 | k141_29_181 or k141_67_128 | -

Genes: k141_10_68, k141_17_71, k141_27_10, k141_27_12, k141_27_2, k141_27_27, k141_27_8, k141_38_94, k141_49_12, k141_59_68, k141_29_181, k141_67_128, k141_22_87, k141_24_69, k141_66_25

Subsystem: Methylglyoxal Metabolism